Biosynthesis of secondary metabolites - Streptomyces tirandamycinicus (part 1 of 3)
KEGG pathway stir01110
Organism: Streptomyces tirandamycinicus (Prokaryotes > Bacteria > Actinomycetota > Streptomyces)
Projected from a reference pathway through KEGG orthologs, so not all of it need apply to this organism.
Class: Pathway map

[Type II polyketide backbone biosynthesis, acyl-CoA + malonyl-CoA => polyketide (module M00778, complete in this genome)]
1) Malonyl-CoA <=> 3,5,7,9,11,13,15-Heptaoxo-hexadecanoyl-[acp]. 8 Malonyl-CoA + Acyl-carrier protein <=> 3,5,7,9,11,13,15-Heptaoxo-hexadecanoyl-[acp] + 8 CO2 + 8 CoA (R09258, EC 2.3.1.-). Catalysed by minimal PKS ketosynthase (KS/KS alpha): DDW44_27780; minimal PKS chain-length factor (CLF/KS beta): DDW44_27775; minimal PKS acyl carrier protein: DDW44_27915.
2) 3,5,7,9,11,13,15-Heptaoxo-hexadecanoyl-[acp] <=> 7,9,12-Octaketide intermediate 1 (R09259). Catalysed by minimal PKS ketosynthase (KS/KS alpha): DDW44_27780; minimal PKS chain-length factor (CLF/KS beta): DDW44_27775; minimal PKS acyl carrier protein: DDW44_27915.
3) 7,9,12-Octaketide intermediate 1 <=> 7,9,12-Octaketide intermediate 2. 7,9,12-Octaketide intermediate 1 + NADPH + H+ <=> 7,9,12-Octaketide intermediate 2 + NADP+ (R09262, EC 1.1.1.-). Catalysed by ketoreductase: DDW44_27855.
4) 7,9,12-Octaketide intermediate 2 <=> 7,9,12-Octaketide intermediate 3. 7,9,12-Octaketide intermediate 2 <=> 7,9,12-Octaketide intermediate 3 + 2 H2O (R09265, EC 4.2.1.-). Catalysed by aromatase: DDW44_27850.
5) 7,9,12-Octaketide intermediate 3 <=> Octaketide bicyclic intermediate. Reaction R09305. No gene is listed for this step.
6) From the substrate of step 1: Malonamoyl-[acyl-carrier protein] + Malonyl-CoA <=> 18-Carbamoyl-3,5,7,9,11,13,15,17-octaoxooctadecanoyl-[acp]. Malonamoyl-[acyl-carrier protein] + 8 Malonyl-CoA <=> 18-Carbamoyl-3,5,7,9,11,13,15,17-octaoxooctadecanoyl-[acp] + 8 CO2 + 8 CoA (R11516, EC 2.3.1.260). Catalysed by minimal PKS ketosynthase (KS/KS alpha): DDW44_27780; minimal PKS chain-length factor (CLF/KS beta): DDW44_27775; minimal PKS acyl carrier protein: DDW44_27915.
7) 18-Carbamoyl-3,5,7,9,11,13,15,17-octaoxooctadecanoyl-[acp] <=> C-9 Reduced nonaketamide. 18-Carbamoyl-3,5,7,9,11,13,15,17-octaoxooctadecanoyl-[acp] + NADPH + H+ <=> C-9 Reduced nonaketamide + NADP+ (R06642, EC 1.1.1.-). Catalysed by ketoreductase: DDW44_27855.
8) C-9 Reduced nonaketamide <=> Nonaketamide monocyclic intermediate. Reaction R09187. No gene is listed for this step.
9) Nonaketamide monocyclic intermediate <=> Nonaketamide tricyclic intermediate (R09188). Catalysed by cyclase: DDW44_27835.
10) From the substrate of step 6: Malonyl-CoA <=> 3,5,7,9,11,13,15,17,19-Nonaoxo-eicosanoyl-[acp]. 10 Malonyl-CoA + Acyl-carrier protein <=> 3,5,7,9,11,13,15,17,19-Nonaoxo-eicosanoyl-[acp] + 10 CO2 + 10 CoA (R06643, EC 2.3.1.235, 2.3.1.-). Catalysed by minimal PKS ketosynthase (KS/KS alpha): DDW44_27780; minimal PKS chain-length factor (CLF/KS beta): DDW44_27775; minimal PKS acyl carrier protein: DDW44_27915.
11) 3,5,7,9,11,13,15,17,19-Nonaoxo-eicosanoyl-[acp] => 7,9,12-Decaketide intermediate 1. Reaction R09260. No gene is listed for this step.
12) 7,9,12-Decaketide intermediate 1 <=> 7,9,12-Decaketide intermediate 2. 7,9,12-Decaketide intermediate 1 + NADPH + H+ <=> 7,9,12-Decaketide intermediate 2 + NADP+ (R09263, EC 1.1.1.-). Catalysed by ketoreductase: DDW44_27855.
13) 7,9,12-Decaketide intermediate 2 <=> 7,9,12-Decaketide intermediate 3. Reaction R09266. No gene is listed for this step.
14) 7,9,12-Decaketide intermediate 3 <=> Deoxynogalonate (R09325). Catalysed by cyclase: DDW44_27835.
15) From the product of step 10: 3,5,7,9,11,13,15,17,19-Nonaoxo-eicosanoyl-[acp] <=> 7,12-Decaketide intermediate 1. Reaction R09268. No gene is listed for this step.
16) 7,12-Decaketide intermediate 1 <=> Decaketide tricyclic intermediate (R09350). Catalysed by cyclase: DDW44_27835.
17) From the product of step 10: 3,5,7,9,11,13,15,17,19-Nonaoxo-eicosanoyl-[acp] <=> 9,14-Decaketide intermediate 1. Reaction R09269. No gene is listed for this step.

[Valine/isoleucine biosynthesis, pyruvate => valine / 2-oxobutanoate => isoleucine (module M00019, complete in this genome)]
1) Pyruvate <=> (S)-2-Acetolactate. (S)-2-Acetolactate + CO2 <=> 2 Pyruvate (R00226, EC 2.2.1.6). Catalysed by acetolactate synthase I/II/III large subunit: DDW44_08855, DDW44_21630, DDW44_31140; acetolactate synthase I/III small subunit: DDW44_21635.
2) (S)-2-Acetolactate <=> 3-Hydroxy-3-methyl-2-oxobutanoic acid (R05071, EC 1.1.1.86). Catalysed by ketol-acid reductoisomerase: DDW44_21640.
3) 3-Hydroxy-3-methyl-2-oxobutanoic acid <=> (R)-2,3-Dihydroxy-3-methylbutanoate. (R)-2,3-Dihydroxy-3-methylbutanoate + NADP+ <=> 3-Hydroxy-3-methyl-2-oxobutanoic acid + NADPH + H+ (R04440, EC 1.1.1.86). Catalysed by ketol-acid reductoisomerase: DDW44_21640.
Alternative to steps 2-3: (S)-2-Acetolactate => (R)-2,3-Dihydroxy-3-methylbutanoate. (R)-2,3-Dihydroxy-3-methylbutanoate + NADP+ <=> (S)-2-Acetolactate + NADPH + H+ (R04439, EC 1.1.1.86). Catalysed by ketol-acid reductoisomerase: DDW44_21640.
4) (R)-2,3-Dihydroxy-3-methylbutanoate <=> 3-Methyl-2-oxobutanoic acid. (R)-2,3-Dihydroxy-3-methylbutanoate <=> 3-Methyl-2-oxobutanoic acid + H2O (R04441, EC 4.2.1.9). Catalysed by dihydroxy-acid dehydratase: DDW44_17030.
5) 3-Methyl-2-oxobutanoic acid <=> L-Valine. L-Valine + 2-Oxoglutarate <=> 3-Methyl-2-oxobutanoic acid + L-Glutamate (R01214, EC 2.6.1.42). Catalysed by branched-chain amino acid aminotransferase: DDW44_01770, DDW44_21835.
6) New starting compound: 2-Oxobutanoate <=> (S)-2-Aceto-2-hydroxybutanoate. Pyruvate + 2-Oxobutanoate <=> (S)-2-Aceto-2-hydroxybutanoate + CO2 (R08648, EC 2.2.1.6). Catalysed by acetolactate synthase I/II/III large subunit: DDW44_08855, DDW44_21630, DDW44_31140; acetolactate synthase I/III small subunit: DDW44_21635.
7) (S)-2-Aceto-2-hydroxybutanoate <=> (R)-3-Hydroxy-3-methyl-2-oxopentanoate (R05069, EC 1.1.1.86). Catalysed by ketol-acid reductoisomerase: DDW44_21640.
8) (R)-3-Hydroxy-3-methyl-2-oxopentanoate <=> (R)-2,3-Dihydroxy-3-methylpentanoate. (R)-2,3-Dihydroxy-3-methylpentanoate + NADP+ <=> (R)-3-Hydroxy-3-methyl-2-oxopentanoate + NADPH + H+ (R05068, EC 1.1.1.86). Catalysed by ketol-acid reductoisomerase: DDW44_21640.
9) (R)-2,3-Dihydroxy-3-methylpentanoate <=> (S)-3-Methyl-2-oxopentanoic acid. (R)-2,3-Dihydroxy-3-methylpentanoate <=> (S)-3-Methyl-2-oxopentanoic acid + H2O (R05070, EC 4.2.1.9). Catalysed by dihydroxy-acid dehydratase: DDW44_17030.
10) (S)-3-Methyl-2-oxopentanoic acid <=> L-Isoleucine. L-Isoleucine + 2-Oxoglutarate <=> (S)-3-Methyl-2-oxopentanoic acid + L-Glutamate (R02199, EC 2.6.1.42). Catalysed by branched-chain amino acid aminotransferase: DDW44_01770, DDW44_21835.

[Histidine biosynthesis, PRPP => histidine (module M00026, complete in this genome)]
1) 5-Phospho-alpha-D-ribose 1-diphosphate <=> 1-(5-Phospho-D-ribosyl)-ATP. 1-(5-Phospho-D-ribosyl)-ATP + Diphosphate <=> ATP + 5-Phospho-alpha-D-ribose 1-diphosphate (R01071, EC 2.4.2.17). Catalysed by ATP phosphoribosyltransferase: DDW44_11215.
2) 1-(5-Phospho-D-ribosyl)-ATP <=> Phosphoribosyl-AMP. 1-(5-Phospho-D-ribosyl)-ATP + H2O <=> Phosphoribosyl-AMP + Diphosphate (R04035, EC 3.6.1.31). Catalysed by phosphoribosyl-ATP pyrophosphohydrolase: DDW44_11220.
3) Phosphoribosyl-AMP <=> 5-(5-Phospho-D-ribosylaminoformimino)-1-(5-phosphoribosyl)-imidazole-4-carboxamide. Phosphoribosyl-AMP + H2O <=> 5-(5-Phospho-D-ribosylaminoformimino)-1-(5-phosphoribosyl)-imidazole-4-carboxamide (R04037, EC 3.5.4.19). Catalysed by phosphoribosyl-AMP cyclohydrolase: DDW44_03475.
4) 5-(5-Phospho-D-ribosylaminoformimino)-1-(5-phosphoribosyl)-imidazole-4-carboxamide <=> N-(5'-Phospho-D-1'-ribulosylformimino)-5-amino-1-(5''-phospho-D-ribosyl)-4-imidazolecarboxamide (R04640, EC 5.3.1.16). Catalysed by phosphoribosyl isomerase A: DDW44_03500.
5) N-(5'-Phospho-D-1'-ribulosylformimino)-5-amino-1-(5''-phospho-D-ribosyl)-4-imidazolecarboxamide <=> D-erythro-1-(Imidazol-4-yl)glycerol 3-phosphate. N-(5'-Phospho-D-1'-ribulosylformimino)-5-amino-1-(5''-phospho-D-ribosyl)-4-imidazolecarboxamide + L-Glutamine <=> D-erythro-1-(Imidazol-4-yl)glycerol 3-phosphate + 1-(5'-Phosphoribosyl)-5-amino-4-imidazolecarboxamide + L-Glutamate (R04558, EC 4.3.2.10). Catalysed by imidazole glycerol-phosphate synthase subunit HisF: DDW44_03490; imidazole glycerol-phosphate synthase subunit HisH: DDW44_03505.
6) D-erythro-1-(Imidazol-4-yl)glycerol 3-phosphate <=> 3-(Imidazol-4-yl)-2-oxopropyl phosphate. D-erythro-1-(Imidazol-4-yl)glycerol 3-phosphate <=> 3-(Imidazol-4-yl)-2-oxopropyl phosphate + H2O (R03457, EC 4.2.1.19). Catalysed by imidazoleglycerol-phosphate dehydratase: DDW44_03510.
7) 3-(Imidazol-4-yl)-2-oxopropyl phosphate <=> L-Histidinol phosphate. L-Histidinol phosphate + 2-Oxoglutarate <=> 3-(Imidazol-4-yl)-2-oxopropyl phosphate + L-Glutamate (R03243, EC 2.6.1.9). Catalysed by histidinol-phosphate aminotransferase: DDW44_02685, DDW44_03515, hisC (DDW44_14815), hisC (DDW44_29230).
8) L-Histidinol phosphate <=> L-Histidinol. L-Histidinol phosphate + H2O <=> L-Histidinol + Orthophosphate (R03013, EC 3.1.3.15). Catalysed by histidinol-phosphatase: hisN (DDW44_20360).
9) L-Histidinol <=> L-Histidinal. L-Histidinol + NAD+ <=> L-Histidinal + NADH + H+ (R03012, EC 1.1.1.23). Catalysed by histidinol dehydrogenase: hisD (DDW44_03520).
10) L-Histidinal <=> L-Histidine. L-Histidinal + H2O + NAD+ <=> L-Histidine + NADH + H+ (R01163, EC 1.1.1.23). Catalysed by histidinol dehydrogenase: hisD.

[Heme biosynthesis, plants and bacteria, glutamate => heme (module M00121, complete in this genome)]
1) L-Glutamate <=> L-Glutamyl-tRNA(Glu). tRNA(Glu) + L-Glutamate + ATP <=> L-Glutamyl-tRNA(Glu) + Diphosphate + AMP (R05578, EC 6.1.1.17). Catalysed by glutamyl-tRNA synthetase: DDW44_21950.
2) L-Glutamyl-tRNA(Glu) <=> (S)-4-Amino-5-oxopentanoate. L-Glutamyl-tRNA(Glu) + NADPH + H+ <=> (S)-4-Amino-5-oxopentanoate + tRNA(Glu) + NADP+ (R04109, EC 1.2.1.70). Catalysed by glutamyl-tRNA reductase: DDW44_17170.
3) (S)-4-Amino-5-oxopentanoate <=> 5-Aminolevulinate. 5-Aminolevulinate <=> (S)-4-Amino-5-oxopentanoate (R02272, EC 5.4.3.8). Catalysed by glutamate-1-semialdehyde 2,1-aminomutase: hemL (DDW44_17290).
4) 5-Aminolevulinate <=> Porphobilinogen. 2 5-Aminolevulinate <=> Porphobilinogen + 2 H2O (R00036, EC 4.2.1.24). Catalysed by porphobilinogen synthase: DDW44_17185.
5) Porphobilinogen <=> Hydroxymethylbilane. 4 Porphobilinogen + H2O <=> Hydroxymethylbilane + 4 Ammonia (R00084, EC 2.5.1.61). Catalysed by hydroxymethylbilane synthase: DDW44_17175.
6) Hydroxymethylbilane <=> Uroporphyrinogen III. Hydroxymethylbilane <=> Uroporphyrinogen III + H2O (R03165, EC 4.2.1.75). Catalysed by uroporphyrinogen-III synthase: DDW44_09795; uroporphyrinogen III methyltransferase / synthase: DDW44_17180.
7) Uroporphyrinogen III <=> Coproporphyrinogen III. Uroporphyrinogen III <=> Coproporphyrinogen III + 4 CO2 (R03197, EC 4.1.1.37). Catalysed by uroporphyrinogen decarboxylase: DDW44_24455.
8) Coproporphyrinogen III <=> Protoporphyrinogen IX. Coproporphyrinogen III + 2 S-Adenosyl-L-methionine <=> Protoporphyrinogen IX + 2 CO2 + 2 L-Methionine + 2 5'-Deoxyadenosine (R06895, EC 1.3.98.3). Catalysed by oxygen-independent coproporphyrinogen III oxidase: DDW44_27305.
9) Protoporphyrinogen IX <=> Protoporphyrin. Protoporphyrinogen IX + 3 Oxygen <=> Protoporphyrin + 3 Hydrogen peroxide (R03222, EC 1.3.3.4). Catalysed by protoporphyrinogen/coproporphyrinogen III oxidase: hemG (DDW44_24470).
10) Protoporphyrin <=> Heme. Protoporphyrin + Fe2+ <=> Heme + 2 H+ (R00310, EC 4.98.1.1). Catalysed by protoporphyrin/coproporphyrin ferrochelatase: DDW44_23580.

[C5 isoprenoid biosynthesis, non-mevalonate pathway (module M00096, complete in this genome)]
1) D-Glyceraldehyde 3-phosphate + Pyruvate <=> 1-Deoxy-D-xylulose 5-phosphate. Pyruvate + D-Glyceraldehyde 3-phosphate <=> 1-Deoxy-D-xylulose 5-phosphate + CO2 (R05636, EC 2.2.1.7). Catalysed by 1-deoxy-D-xylulose-5-phosphate synthase: dxs (DDW44_24410).
2) 1-Deoxy-D-xylulose 5-phosphate <=> 2-C-Methyl-D-erythritol 4-phosphate. 2-C-Methyl-D-erythritol 4-phosphate + NADP+ <=> 1-Deoxy-D-xylulose 5-phosphate + NADPH + H+ (R05688, EC 1.1.1.267). Catalysed by 1-deoxy-D-xylulose-5-phosphate reductoisomerase: DDW44_22710.
3) 2-C-Methyl-D-erythritol 4-phosphate <=> 4-(Cytidine 5'-diphospho)-2-C-methyl-D-erythritol. 2-C-Methyl-D-erythritol 4-phosphate + CTP <=> 4-(Cytidine 5'-diphospho)-2-C-methyl-D-erythritol + Diphosphate (R05633, EC 2.7.7.60). Catalysed by 2-C-methyl-D-erythritol 4-phosphate cytidylyltransferase: DDW44_14085.
4) 4-(Cytidine 5'-diphospho)-2-C-methyl-D-erythritol <=> 2-Phospho-4-(cytidine 5'-diphospho)-2-C-methyl-D-erythritol. 4-(Cytidine 5'-diphospho)-2-C-methyl-D-erythritol + ATP <=> 2-Phospho-4-(cytidine 5'-diphospho)-2-C-methyl-D-erythritol + ADP (R05634, EC 2.7.1.148). Catalysed by 4-diphosphocytidyl-2-C-methyl-D-erythritol kinase: DDW44_12170.
5) 2-Phospho-4-(cytidine 5'-diphospho)-2-C-methyl-D-erythritol <=> 2-C-Methyl-D-erythritol 2,4-cyclodiphosphate. 2-Phospho-4-(cytidine 5'-diphospho)-2-C-methyl-D-erythritol <=> 2-C-Methyl-D-erythritol 2,4-cyclodiphosphate + CMP (R05637, EC 4.6.1.12). Catalysed by 2-C-methyl-D-erythritol 2,4-cyclodiphosphate synthase: DDW44_14080.
6) 2-C-Methyl-D-erythritol 2,4-cyclodiphosphate <=> 1-Hydroxy-2-methyl-2-butenyl 4-diphosphate. 2-C-Methyl-D-erythritol 2,4-cyclodiphosphate + 2 Reduced ferredoxin <=> 1-Hydroxy-2-methyl-2-butenyl 4-diphosphate + H2O + 2 Oxidized ferredoxin (R08689, EC 1.17.7.1). Catalysed by (E)-4-hydroxy-3-methylbut-2-enyl-diphosphate synthase: DDW44_22720. Alternatively: 1-Hydroxy-2-methyl-2-butenyl 4-diphosphate + H2O + Oxidized flavodoxin <=> 2-C-Methyl-D-erythritol 2,4-cyclodiphosphate + Reduced flavodoxin (R10859, EC 1.17.7.3). Catalysed by (E)-4-hydroxy-3-methylbut-2-enyl-diphosphate synthase: DDW44_22720.
7) 1-Hydroxy-2-methyl-2-butenyl 4-diphosphate <=> Isopentenyl diphosphate. 1-Hydroxy-2-methyl-2-butenyl 4-diphosphate + 2 Reduced ferredoxin + 2 H+ <=> Isopentenyl diphosphate + 2 Oxidized ferredoxin + H2O (R05884, EC 1.17.7.4). Catalysed by 4-hydroxy-3-methylbut-2-en-1-yl diphosphate reductase: DDW44_19660.
8) Isopentenyl diphosphate <=> Dimethylallyl diphosphate (R01123, EC 5.3.3.2). Catalysed by isopentenyl-diphosphate Delta-isomerase: DDW44_27180.

[Nogalavinone/aklavinone biosynthesis, deoxynogalonate/deoxyaklanonate => nogalavinone/aklavinone (module M00781, complete in this genome)]
1) Deoxynogalonate <=> Nogalonate. Deoxynogalonate + Oxygen <=> Nogalonate + H2O (R09327, EC 1.13.12.22). Catalysed by deoxynogalonate / 12-deoxyaklanonic acid monooxygenase: DDW44_27785.
2) Nogalonate <=> Methyl nogalonate. Nogalonate + S-Adenosyl-L-methionine <=> Methyl nogalonate + S-Adenosyl-L-homocysteine (R06675, EC 2.1.1.-). Catalysed by O-methyltransferase / aklanonic acid methyltransferase: DDW44_27905.
3) Methyl nogalonate <=> Nogalaviketone (R09328, EC 5.5.1.26). Catalysed by nogalonic acid methyl ester cyclase / aklanonic acid methyl ester cyclase: DDW44_27900.
4) Nogalaviketone <=> Nogalavinone. Nogalaviketone + NADPH + H+ <=> Nogalavinone + NADP+ (R09329, EC 1.1.1.-). Catalysed by nogalaviketone/aklaviketone reductase: DDW44_27845.
5) New starting compound: 12-Deoxyaklanonic acid <=> Aklanonate. 12-Deoxyaklanonic acid + Oxygen <=> Aklanonate + H2O (R06679, EC 1.13.12.-). Catalysed by deoxynogalonate / 12-deoxyaklanonic acid monooxygenase: DDW44_27785.
6) Aklanonate <=> Methyl aklanonate. Aklanonate + S-Adenosyl-L-methionine <=> Methyl aklanonate + S-Adenosyl-L-homocysteine (R06680, EC 2.1.1.288). Catalysed by O-methyltransferase / aklanonic acid methyltransferase: DDW44_27905.
7) Methyl aklanonate <=> Aklaviketone (R06681, EC 5.5.1.23). Catalysed by nogalonic acid methyl ester cyclase / aklanonic acid methyl ester cyclase: DDW44_27900.
8) Aklaviketone <=> Aklavinone. Aklaviketone + NADPH + H+ <=> Aklavinone + NADP+ (R06682, EC 1.1.1.362). Catalysed by nogalaviketone/aklaviketone reductase: DDW44_27845.

[Siroheme biosynthesis, glutamyl-tRNA => siroheme (module M00846, complete in this genome)]
1) L-Glutamyl-tRNA(Glu) <=> (S)-4-Amino-5-oxopentanoate. Reaction R04109 (DDW44_17170), as in step 2 of module M00121.
2) (S)-4-Amino-5-oxopentanoate <=> 5-Aminolevulinate. Reaction R02272 (hemL), as in step 3 of module M00121.
3) 5-Aminolevulinate <=> Porphobilinogen. Reaction R00036 (DDW44_17185), as in step 4 of module M00121.
4) Porphobilinogen <=> Hydroxymethylbilane. Reaction R00084 (DDW44_17175), as in step 5 of module M00121.
5) Hydroxymethylbilane <=> Uroporphyrinogen III. Reaction R03165 (DDW44_09795, DDW44_17180), as in step 6 of module M00121.
6) Uroporphyrinogen III <=> Precorrin 2. 2 S-Adenosyl-L-methionine + Uroporphyrinogen III <=> 2 S-Adenosyl-L-homocysteine + Precorrin 2 (R03194, EC 2.1.1.107). Catalysed by uroporphyrin-III C-methyltransferase / precorrin-2 dehydrogenase / sirohydrochlorin ferrochelatase: cobA (DDW44_01840); uroporphyrinogen III methyltransferase / synthase: DDW44_17180.
7) Precorrin 2 <=> Sirohydrochlorin. Precorrin 2 + NAD+ <=> Sirohydrochlorin + NADH + H+ (R03947, EC 1.3.1.76). Catalysed by uroporphyrin-III C-methyltransferase / precorrin-2 dehydrogenase / sirohydrochlorin ferrochelatase: cobA.
8) Sirohydrochlorin <=> Siroheme. Siroheme + 2 H+ <=> Fe2+ + Sirohydrochlorin (R02864, EC 4.99.1.4). Catalysed by uroporphyrin-III C-methyltransferase / precorrin-2 dehydrogenase / sirohydrochlorin ferrochelatase: cobA.

[Glyoxylate cycle (module M00012, complete in this genome)]
1) Acetyl-CoA + Oxaloacetate <=> Citrate. Citrate + CoA <=> Acetyl-CoA + H2O + Oxaloacetate (R00351, EC 2.3.3.1). Catalysed by citrate synthase: DDW44_08795, DDW44_13420.
2) Citrate <=> cis-Aconitate. Citrate <=> cis-Aconitate + H2O (R01325, EC 4.2.1.3). Catalysed by aconitate hydratase A / 2-methylisocitrate dehydratase: acnA (DDW44_24230).
3) cis-Aconitate <=> Isocitrate. Isocitrate <=> cis-Aconitate + H2O (R01900, EC 4.2.1.3). Catalysed by aconitate hydratase A / 2-methylisocitrate dehydratase: acnA.
4) Isocitrate <=> Glyoxylate. Isocitrate <=> Succinate + Glyoxylate (R00479, EC 4.1.3.1). Catalysed by isocitrate/methylisocitrate lyase: DDW44_25490.
5) Acetyl-CoA + Glyoxylate <=> (S)-Malate. (S)-Malate + CoA <=> Acetyl-CoA + H2O + Glyoxylate (R00472, EC 2.3.3.9). Catalysed by malate synthase: DDW44_25485, DDW44_25930.
6) (S)-Malate <=> Oxaloacetate. (S)-Malate + NAD+ <=> Oxaloacetate + NADH + H+ (R00342, EC 1.1.1.37). Catalysed by malate dehydrogenase: DDW44_18565.

[Threonine biosynthesis, aspartate => homoserine => threonine (module M00018, complete in this genome)]
1) L-Aspartate <=> 4-Phospho-L-aspartate. ATP + L-Aspartate <=> ADP + 4-Phospho-L-aspartate (R00480, EC 2.7.2.4). Catalysed by aspartate kinase: DDW44_15970.
2) 4-Phospho-L-aspartate <=> L-Aspartate 4-semialdehyde. L-Aspartate 4-semialdehyde + Orthophosphate + NADP+ <=> 4-Phospho-L-aspartate + NADPH + H+ (R02291, EC 1.2.1.11). Catalysed by aspartate-semialdehyde dehydrogenase: DDW44_08485, DDW44_15975.
3) L-Aspartate 4-semialdehyde <=> L-Homoserine. L-Homoserine + NAD+ <=> L-Aspartate 4-semialdehyde + NADH + H+ (R01773, EC 1.1.1.3). Catalysed by homoserine dehydrogenase: DDW44_20955. Alternatively: L-Homoserine + NADP+ <=> L-Aspartate 4-semialdehyde + NADPH + H+ (R01775, EC 1.1.1.3). Catalysed by homoserine dehydrogenase: DDW44_20955.
4) L-Homoserine <=> O-Phospho-L-homoserine. ATP + L-Homoserine <=> ADP + O-Phospho-L-homoserine (R01771, EC 2.7.1.39). Catalysed by homoserine kinase: DDW44_20965.
5) O-Phospho-L-homoserine <=> L-Threonine. O-Phospho-L-homoserine + H2O <=> L-Threonine + Orthophosphate (R01466, EC 4.2.3.1). Catalysed by threonine synthase: DDW44_13780, DDW44_19775, DDW44_20960.

[Lycopene biosynthesis, geranylgeranyl-PP => lycopene (module M00097, complete in this genome)]
1) Geranylgeranyl diphosphate <=> Prephytoene diphosphate. 2 Geranylgeranyl diphosphate <=> Diphosphate + Prephytoene diphosphate (R02065, EC 2.5.1.32). Catalysed by 15-cis-phytoene synthase: DDW44_25175, hpnD (DDW44_27245).
2) Prephytoene diphosphate <=> 15-cis-Phytoene. Prephytoene diphosphate <=> Diphosphate + 15-cis-Phytoene (R04218, EC 2.5.1.32). Catalysed by 15-cis-phytoene synthase: DDW44_25175, hpnD.
3) 15-cis-Phytoene <=> 15,9'-dicis-Phytofluene. Reaction R09653. No gene is listed for this step.
4) 15,9'-dicis-Phytofluene <=> 9,15,9'-tricis-zeta-Carotene. Reaction R09654. No gene is listed for this step.
5) 9,15,9'-tricis-zeta-Carotene <=> 9,9'-dicis-zeta-Carotene. Reaction R09655. No gene is listed for this step.
6) 9,9'-dicis-zeta-Carotene <=> 7,9,9'-tricis-Neurosporene. Reaction R09656. No gene is listed for this step.
7) 7,9,9'-tricis-Neurosporene <=> 7,9,7',9'-tetracis-Lycopene. Reaction R09658. No gene is listed for this step.
8) 7,9,7',9'-tetracis-Lycopene <=> Lycopene. Reaction R07512. No gene is listed for this step.
9) From the product of step 2: 15-cis-Phytoene <=> all-trans-Phytofluene. 15-cis-Phytoene + Acceptor <=> all-trans-Phytofluene + Reduced acceptor (R09692, EC 1.3.99.28, 1.3.99.29, 1.3.99.31). Catalysed by phytoene desaturase: DDW44_25170.
10) all-trans-Phytofluene <=> all-trans-zeta-Carotene. all-trans-Phytofluene + Acceptor <=> all-trans-zeta-Carotene + Reduced acceptor (R04787, EC 1.3.99.28, 1.3.99.29, 1.3.99.31). Catalysed by phytoene desaturase: DDW44_25170.
11) all-trans-zeta-Carotene <=> all-trans-Neurosporene. all-trans-zeta-Carotene + Reduced acceptor + Oxygen <=> all-trans-Neurosporene + 2 H2O + Acceptor (R04798, EC 1.3.99.26, 1.3.99.28, 1.3.99.31). Catalysed by phytoene desaturase: DDW44_25170.
12) all-trans-Neurosporene <=> Lycopene. all-trans-Neurosporene + Reduced acceptor + Oxygen <=> Lycopene + Acceptor + 2 H2O (R04800, EC 1.3.99.26, 1.3.99.31). Catalysed by phytoene desaturase: DDW44_25170.

[C-1027 benzoxazolinate moiety biosynthesis, chorismate => benzoxazolinyl-CoA (module M00826, complete in this genome)]
1) Chorismate <=> 2-Amino-2-deoxyisochorismate. 2-Amino-2-deoxyisochorismate + L-Glutamate <=> Chorismate + L-Glutamine (R08956, EC 2.6.1.86). Catalysed by 2-amino-4-deoxychorismate synthase: DDW44_03905; 2-amino-4-deoxychorismate synthase: DDW44_31315; 2-amino-4-deoxychorismate synthase, glutamine amidotransferase component: DDW44_31310.
2) 2-Amino-2-deoxyisochorismate <=> 3-(1-Carboxyvinyloxy)anthranilate. 2-Amino-2-deoxyisochorismate + FMN <=> 3-(1-Carboxyvinyloxy)anthranilate + Reduced FMN (R09559, EC 1.3.8.16). Catalysed by 2-amino-4-deoxychorismate dehydrogenase: DDW44_31325.
3) 3-(1-Carboxyvinyloxy)anthranilate <=> 3,4-Dihydro-2-methylene-3-oxo-2H-1,4-benzoxazine-5-carboxylate (R11362). Catalysed by benzoxazolinate moiety biosynthesis protein SgcD5: DDW44_31320.
4) 3,4-Dihydro-2-methylene-3-oxo-2H-1,4-benzoxazine-5-carboxylate <=> 3,4-Dihydro-7-hydroxy-2-methylene-3-oxo-2H-1,4-benzoxazine-5-carboxylate (R11363, EC 1.14.-.-). Catalysed by cytochrome P450 hydroxylase: DDW44_31330.
5) 3,4-Dihydro-7-hydroxy-2-methylene-3-oxo-2H-1,4-benzoxazine-5-carboxylate <=> 3,4-Dihydro-7-methoxy-2-methylene-3-oxo-2H-1,4-benzoxazine-5-carboxylic acid (R11364, EC 2.1.1.-). Catalysed by O-methyltransferase: DDW44_31335.
6) 3,4-Dihydro-7-methoxy-2-methylene-3-oxo-2H-1,4-benzoxazine-5-carboxylic acid <=> 3,4-Dihydro-7-methoxy-2-methylene-3-oxo-2H-1,4-benzoxazine-5-carbonyl-CoA (R11365). Catalysed by CoA-ligase: DDW44_31305.

[Ornithine-ammonia cycle (module M00978, complete in this genome)]
1) Ammonia <=> L-Glutamine. ATP + L-Glutamate + Ammonia <=> ADP + Orthophosphate + L-Glutamine (R00253, EC 6.3.1.2). Catalysed by glutamine synthetase: DDW44_02115, glnA (DDW44_04295), DDW44_04360, DDW44_04460.
2) L-Glutamine <=> Carbamoyl phosphate. 2 ATP + L-Glutamine + HCO3- + H2O <=> 2 ADP + Orthophosphate + L-Glutamate + Carbamoyl phosphate (R00575, EC 6.3.5.5). Catalysed by carbamoyl-phosphate synthase large subunit: carB (DDW44_11400); carbamoyl-phosphate synthase small subunit: DDW44_11405.
3) Carbamoyl phosphate <=> L-Citrulline. Carbamoyl phosphate + L-Ornithine <=> Orthophosphate + L-Citrulline (R01398, EC 2.1.3.3). Catalysed by ornithine carbamoyltransferase: argF (DDW44_24115).
4) L-Citrulline <=> N-(L-Arginino)succinate. ATP + L-Citrulline + L-Aspartate <=> AMP + Diphosphate + N-(L-Arginino)succinate (R01954, EC 6.3.4.5). Catalysed by argininosuccinate synthase: DDW44_01935.
5) N-(L-Arginino)succinate <=> L-Arginine. N-(L-Arginino)succinate <=> Fumarate + L-Arginine (R01086, EC 4.3.2.1). Catalysed by argininosuccinate lyase: argH (DDW44_01930).
6) L-Arginine <=> CO2 + Ammonia. L-Arginine + 2 H2O <=> L-Ornithine + CO2 + 2 Ammonia (R13308, EC 3.5.3.27). Catalysed by arginine dihydrolase: DDW44_04585.

[Deferoxamine biosynthesis, lysine => deferoxamine E/B (module M01053, complete in this genome)]
1) L-Lysine <=> Cadaverine. L-Lysine <=> Cadaverine + CO2 (R00462, EC 4.1.1.18). Catalysed by lysine decarboxylase: DDW44_08995.
2) Cadaverine => N-Hydroxycadaverine. Cadaverine + FADH2 + Oxygen <=> N-Hydroxycadaverine + FAD + H2O (R13598, EC 1.14.13.-). Catalysed by putrescine/cadaverine/1,3-diaminopropane N-hydroxylase: DDW44_03260, DDW44_09000.
3) N-Hydroxycadaverine => N1-Hydroxy-N1-succinylcadaverine. N-Hydroxycadaverine + Succinyl-CoA <=> N1-Hydroxy-N1-succinylcadaverine + CoA (R13599, EC 2.3.1.-). Catalysed by hydroxycadaverine acyltransferase: DDW44_09005.
4) N1-Hydroxy-N1-succinylcadaverine => Desferrioxamine G1. 3 N1-Hydroxy-N1-succinylcadaverine + ATP <=> Desferrioxamine G1 + Diphosphate + AMP + H2O (R13601, EC 6.3.2.-). Catalysed by desferrioxamine E synthetase: DDW44_09010.
5) Desferrioxamine G1 => Desferrioxamine E. Desferrioxamine G1 + ATP <=> Desferrioxamine E + Diphosphate + AMP (R13602, EC 2.3.1.-). Catalysed by desferrioxamine E synthetase: DDW44_09010.
6) From the product of step 2: N-Hydroxycadaverine => N-Hydroxy-N-acetylcadaverine. N-Hydroxycadaverine + Acetyl-CoA <=> N-Hydroxy-N-acetylcadaverine + CoA (R13600). Catalysed by hydroxycadaverine acyltransferase: DDW44_09005.
7) N-Hydroxy-N-acetylcadaverine + N1-Hydroxy-N1-succinylcadaverine => Deferoxamine. Reaction R13603. No gene is listed for this step.

[Leucine biosynthesis, 2-oxoisovalerate => 2-oxoisocaproate (module M00432, complete in this genome)]
1) 3-Methyl-2-oxobutanoic acid + Acetyl-CoA <=> alpha-Isopropylmalate. alpha-Isopropylmalate + CoA <=> Acetyl-CoA + 3-Methyl-2-oxobutanoic acid + H2O (R01213, EC 2.3.3.13). Catalysed by 2-isopropylmalate synthase: leuA (DDW44_07960), DDW44_21870.
2) alpha-Isopropylmalate <=> (2R,3S)-3-Isopropylmalate. alpha-Isopropylmalate <=> 2-Isopropylmaleate + H2O (R03968, EC 4.2.1.33). Catalysed by 3-isopropylmalate/(R)-2-methylmalate dehydratase large subunit: leuC (DDW44_22000); 3-isopropylmalate/(R)-2-methylmalate dehydratase small subunit: leuD (DDW44_22005). Then: (2R,3S)-3-Isopropylmalate <=> 2-Isopropylmaleate + H2O (R04001, EC 4.2.1.33). Catalysed by 3-isopropylmalate/(R)-2-methylmalate dehydratase large subunit: leuC; 3-isopropylmalate/(R)-2-methylmalate dehydratase small subunit: leuD.
3) (2R,3S)-3-Isopropylmalate => 4-Methyl-2-oxopentanoate. (2R,3S)-3-Isopropylmalate + NAD+ <=> (2S)-2-Isopropyl-3-oxosuccinate + NADH + H+ (R04426, EC 1.1.1.85). Catalysed by 3-isopropylmalate dehydrogenase: DDW44_21830. Then: 4-Methyl-2-oxopentanoate + CO2 <=> (2S)-2-Isopropyl-3-oxosuccinate (R01652). Non-enzymatic.

[C10-C20 isoprenoid biosynthesis, bacteria (module M00364, complete in this genome)]
1) Dimethylallyl diphosphate + Isopentenyl diphosphate <=> Geranyl diphosphate. Dimethylallyl diphosphate + Isopentenyl diphosphate <=> Diphosphate + Geranyl diphosphate (R01658, EC 2.5.1.1). Catalysed by geranylgeranyl diphosphate synthase, type I: DDW44_20550, DDW44_25165, DDW44_27255.
2) Geranyl diphosphate + Isopentenyl diphosphate <=> trans,trans-Farnesyl diphosphate. Geranyl diphosphate + Isopentenyl diphosphate <=> Diphosphate + trans,trans-Farnesyl diphosphate (R02003, EC 2.5.1.10). Catalysed by geranylgeranyl diphosphate synthase, type I: DDW44_20550, DDW44_25165, DDW44_27255.
3) trans,trans-Farnesyl diphosphate + Isopentenyl diphosphate <=> Geranylgeranyl diphosphate. trans,trans-Farnesyl diphosphate + Isopentenyl diphosphate <=> Diphosphate + Geranylgeranyl diphosphate (R02061, EC 2.5.1.29). Catalysed by geranylgeranyl diphosphate synthase, type I: DDW44_20550, DDW44_25165, DDW44_27255.

[Cysteine biosynthesis, serine => cysteine (module M00021, complete in this genome)]
1) L-Serine <=> O-Acetyl-L-serine. L-Serine + Acetyl-CoA <=> O-Acetyl-L-serine + CoA (R00586, EC 2.3.1.30). Catalysed by serine O-acetyltransferase: DDW44_31170.
2) O-Acetyl-L-serine + Hydrogen sulfide <=> L-Cysteine. O-Acetyl-L-serine + Hydrogen sulfide <=> L-Cysteine + Acetate (R00897, EC 2.5.1.47). Catalysed by cysteine synthase: DDW44_31100, DDW44_31175.

[Riboflavin biosynthesis, plants and bacteria, GTP => riboflavin/FMN/FAD (module M00125, partly present)]
1) GTP <=> 2,5-Diamino-6-(5-phospho-D-ribosylamino)pyrimidin-4(3H)-one. GTP + 4 H2O <=> Formate + 2,5-Diamino-6-(5-phospho-D-ribosylamino)pyrimidin-4(3H)-one + 2 Orthophosphate (R00425, EC 3.5.4.25). Catalysed by GTP cyclohydrolase II: ribA (DDW44_05185); 3,4-dihydroxy 2-butanone 4-phosphate synthase / GTP cyclohydrolase II: DDW44_11230.
2) 2,5-Diamino-6-(5-phospho-D-ribosylamino)pyrimidin-4(3H)-one <=> 5-Amino-6-(5'-phosphoribosylamino)uracil. 2,5-Diamino-6-(5-phospho-D-ribosylamino)pyrimidin-4(3H)-one + H2O <=> 5-Amino-6-(5'-phosphoribosylamino)uracil + Ammonia (R03459, EC 3.5.4.26). Catalysed by diaminohydroxyphosphoribosylaminopyrimidine deaminase / 5-amino-6-(5-phosphoribosylamino)uracil reductase: DDW44_05195, ribD (DDW44_11245).
3) 5-Amino-6-(5'-phosphoribosylamino)uracil <=> 5-Amino-6-(5'-phospho-D-ribitylamino)uracil. 5-Amino-6-(5'-phospho-D-ribitylamino)uracil + NADP+ <=> 5-Amino-6-(5'-phosphoribosylamino)uracil + NADPH + H+ (R03458, EC 1.1.1.193). Catalysed by diaminohydroxyphosphoribosylaminopyrimidine deaminase / 5-amino-6-(5-phosphoribosylamino)uracil reductase: DDW44_05195, ribD.
4) 5-Amino-6-(5'-phospho-D-ribitylamino)uracil <=> 5-Amino-6-(1-D-ribitylamino)uracil. Reaction R07280. No gene is listed for this step.
5) New starting compound: D-Ribulose 5-phosphate <=> L-3,4-Dihydroxybutan-2-one 4-phosphate. D-Ribulose 5-phosphate <=> L-3,4-Dihydroxybutan-2-one 4-phosphate + Formate (R07281, EC 4.1.99.12). Catalysed by 3,4-dihydroxy 2-butanone 4-phosphate synthase / GTP cyclohydrolase II: DDW44_11230.
6) 5-Amino-6-(1-D-ribitylamino)uracil + L-3,4-Dihydroxybutan-2-one 4-phosphate <=> 6,7-Dimethyl-8-(D-ribityl)lumazine. 5-Amino-6-(1-D-ribitylamino)uracil + L-3,4-Dihydroxybutan-2-one 4-phosphate <=> 6,7-Dimethyl-8-(D-ribityl)lumazine + 2 H2O + Orthophosphate (R04457, EC 2.5.1.78). Catalysed by 6,7-dimethyl-8-ribityllumazine synthase: DDW44_11225.
7) 6,7-Dimethyl-8-(D-ribityl)lumazine <=> Riboflavin. 2 6,7-Dimethyl-8-(D-ribityl)lumazine <=> Riboflavin + 5-Amino-6-(1-D-ribitylamino)uracil (R00066, EC 2.5.1.9). Catalysed by riboflavin synthase: DDW44_11240.
8) Riboflavin <=> FMN. ATP + Riboflavin <=> ADP + FMN (R00549, EC 2.7.1.26). Catalysed by riboflavin kinase / FMN adenylyltransferase: DDW44_22795.
9) FMN <=> FAD. ATP + FMN <=> Diphosphate + FAD (R00161, EC 2.7.7.2). Catalysed by riboflavin kinase / FMN adenylyltransferase: DDW44_22795.

[Lysine biosynthesis, DAP aminotransferase pathway, aspartate => lysine (module M00527, partly present)]
1) L-Aspartate <=> 4-Phospho-L-aspartate. Reaction R00480 (DDW44_15970), as in step 1 of module M00018.
2) 4-Phospho-L-aspartate <=> L-Aspartate 4-semialdehyde. Reaction R02291 (DDW44_08485, DDW44_15975), as in step 2 of module M00018.
3) L-Aspartate 4-semialdehyde <=> (2S,4S)-4-Hydroxy-2,3,4,5-tetrahydrodipicolinate. L-Aspartate 4-semialdehyde + Pyruvate <=> (2S,4S)-4-Hydroxy-2,3,4,5-tetrahydrodipicolinate + H2O (R10147, EC 4.3.3.7). Catalysed by 4-hydroxy-tetrahydrodipicolinate synthase: dapA (DDW44_02780), DDW44_20855, DDW44_22955.
4) (2S,4S)-4-Hydroxy-2,3,4,5-tetrahydrodipicolinate <=> 2,3,4,5-Tetrahydrodipicolinate. 2,3,4,5-Tetrahydrodipicolinate + NAD+ + H2O <=> (2S,4S)-4-Hydroxy-2,3,4,5-tetrahydrodipicolinate + NADH + H+ (R04198, EC 1.17.1.8). Catalysed by 4-hydroxy-tetrahydrodipicolinate reductase: DDW44_22930. Alternatively: 2,3,4,5-Tetrahydrodipicolinate + NADP+ + H2O <=> (2S,4S)-4-Hydroxy-2,3,4,5-tetrahydrodipicolinate + NADPH + H+ (R04199, EC 1.17.1.8). Catalysed by 4-hydroxy-tetrahydrodipicolinate reductase: DDW44_22930.
5) 2,3,4,5-Tetrahydrodipicolinate <=> LL-2,6-Diaminoheptanedioate. Reaction R07613. No gene is listed for this step.
6) LL-2,6-Diaminoheptanedioate <=> meso-2,6-Diaminoheptanedioate (R02735, EC 5.1.1.7). Catalysed by diaminopimelate epimerase: DDW44_23215.
7) meso-2,6-Diaminoheptanedioate <=> L-Lysine. meso-2,6-Diaminoheptanedioate <=> L-Lysine + CO2 (R00451, EC 4.1.1.20). Catalysed by diaminopimelate decarboxylase: DDW44_01315, DDW44_11745, lysA (DDW44_20950), DDW44_23835, DDW44_29215.

[Shikimate pathway, phosphoenolpyruvate + erythrose-4P => chorismate (module M00022, partly present)]
1) Phosphoenolpyruvate + D-Erythrose 4-phosphate <=> 2-Dehydro-3-deoxy-D-arabino-heptonate 7-phosphate. Phosphoenolpyruvate + D-Erythrose 4-phosphate + H2O <=> 2-Dehydro-3-deoxy-D-arabino-heptonate 7-phosphate + Orthophosphate (R01826, EC 2.5.1.54). Catalysed by 3-deoxy-7-phosphoheptulonate synthase: DDW44_03895.
2) 2-Dehydro-3-deoxy-D-arabino-heptonate 7-phosphate <=> 3-Dehydroquinate. 2-Dehydro-3-deoxy-D-arabino-heptonate 7-phosphate <=> 3-Dehydroquinate + Orthophosphate (R03083, EC 4.2.3.4). Catalysed by 3-dehydroquinate synthase: DDW44_11460.
3) 3-Dehydroquinate <=> 3-Dehydroshikimate. 3-Dehydroquinate <=> 3-Dehydroshikimate + H2O (R03084, EC 4.2.1.10). Catalysed by 3-dehydroquinate dehydratase II: aroQ (DDW44_11455).
4) 3-Dehydroshikimate <=> Shikimate. Reaction R02413. No gene is listed for this step.
5) Shikimate <=> Shikimate 3-phosphate. ATP + Shikimate <=> ADP + Shikimate 3-phosphate (R02412, EC 2.7.1.71). Catalysed by shikimate kinase: DDW44_11465.
6) Shikimate 3-phosphate <=> 5-O-(1-Carboxyvinyl)-3-phosphoshikimate. Phosphoenolpyruvate + Shikimate 3-phosphate <=> Orthophosphate + 5-O-(1-Carboxyvinyl)-3-phosphoshikimate (R03460, EC 2.5.1.19). Catalysed by 3-phosphoshikimate 1-carboxyvinyltransferase: aroA (DDW44_20380).
7) 5-O-(1-Carboxyvinyl)-3-phosphoshikimate <=> Chorismate. 5-O-(1-Carboxyvinyl)-3-phosphoshikimate <=> Chorismate + Orthophosphate (R01714, EC 4.2.3.5). Catalysed by chorismate synthase: aroC (DDW44_11470).

[Tryptophan biosynthesis, chorismate => tryptophan (module M00023, partly present)]
1) Chorismate <=> Anthranilate. Chorismate + Ammonia <=> Anthranilate + Pyruvate + H2O (R00985, EC 4.1.3.27). Catalysed by anthranilate synthase component I: DDW44_03470. Alternatively: Chorismate + L-Glutamine <=> Anthranilate + Pyruvate + L-Glutamate (R00986, EC 4.1.3.27). Catalysed by anthranilate synthase component I: DDW44_03470.
2) Anthranilate <=> N-(5-Phospho-D-ribosyl)anthranilate. N-(5-Phospho-D-ribosyl)anthranilate + Diphosphate <=> Anthranilate + 5-Phospho-alpha-D-ribose 1-diphosphate (R01073, EC 2.4.2.18). Catalysed by anthranilate phosphoribosyltransferase: trpD (DDW44_04035).
3) N-(5-Phospho-D-ribosyl)anthranilate <=> 1-(2-Carboxyphenylamino)-1-deoxy-D-ribulose 5-phosphate (R03509, EC 5.3.1.24). Catalysed by phosphoribosylanthranilate isomerase: DDW44_13235; phosphoribosyl isomerase A: DDW44_03500.
4) 1-(2-Carboxyphenylamino)-1-deoxy-D-ribulose 5-phosphate <=> Indoleglycerol phosphate. 1-(2-Carboxyphenylamino)-1-deoxy-D-ribulose 5-phosphate <=> Indoleglycerol phosphate + CO2 + H2O (R03508, EC 4.1.1.48). Catalysed by indole-3-glycerol phosphate synthase: DDW44_03450.
5) Indoleglycerol phosphate <=> L-Tryptophan. L-Serine + Indoleglycerol phosphate <=> L-Tryptophan + D-Glyceraldehyde 3-phosphate + H2O (R02722, EC 4.2.1.20). Catalysed by tryptophan synthase alpha chain: DDW44_03435; tryptophan synthase beta chain: trpB (DDW44_03440); tryptophan synthase beta chain: DDW44_21670.

[Pantothenate biosynthesis, valine/L-aspartate => pantothenate (module M00119, partly present)]
1) L-Valine <=> 3-Methyl-2-oxobutanoic acid. Reaction R01214 (DDW44_01770, DDW44_21835), as in step 5 of module M00019.
